output_orthofinder_from_ec042 (PaulineGHG/aucomana), a genome-scale metabolic model of an organism or community that the file does not name: subsystems with one or two reactions (part 4 of 6)

- L-homocysteine + a 5-methyltetrahydrofolate -> L-methionine + a tetrahydrofolate in the cytosol. methionine synthase (5-methyltetrahydrofolate-homocysteine methyltransferase), encoded by c4976.
Subsystem: L-methionine salvage from L-homocysteine

- L-homoserine + ATP -> H+ + O-phospho-L-homoserine + ADP in the cytosol. homoserine kinase, encoded by c0004.
- O-phospho-L-homoserine + H2O -> phosphate + L-threonine in the cytosol. threonine synthase, encoded by c0005.
Subsystem: L-threonine biosynthesis

- (R)-4-hydroxymandelate -> (S)-4-hydroxymandelate in the cytosol. hydroxymandelate racemase, encoded by c4920 and c1971.
Subsystem: 4-hydroxymandelate degradation

- isopentenyl diphosphate <-> prenyl diphosphate in the cytosol. isopentenyl-diphosphate delta-isomerase, encoded by (c3467) or (c3467).
Subsystem: mono-trans, poly-cis decaprenyl phosphate biosynthesis

- chorismate <-> isochorismate in the cytosol. menaquinone-specific isochorismate synthase, encoded by (c0680) or (c2809).
Subsystem: salicylate biosynthesis I

- CMP-3-deoxy-β-D-manno-octulosonate + lipid IVA (E. coli) -> α-Kdo-(2→6)-lipid IVA (E. coli) + CMP + H+ in the cytosol. 3-deoxy-D-manno-octulosonic-acid transferase, encoded by c4457.
Subsystem: Kdo transfer to lipid IVA II

- CMP-3-deoxy-β-D-manno-octulosonate + lipid IVA (E. coli) -> α-Kdo-(2→6)-lipid IVA (E. coli) + CMP + H+ in the cytosol. 3-deoxy-D-manno-octulosonic-acid transferase, encoded by c4457.
Subsystem: Kdo transfer to lipid IVA I

- D-gluconate 6-phosphate -> H2O + 2-dehydro-3-deoxy-D-gluconate 6-phosphate in the cytosol. phosphogluconate dehydratase, encoded by c2264.
- 2-dehydro-3-deoxy-D-gluconate 6-phosphate -> pyruvate + D-glyceraldehyde 3-phosphate in the cytosol. KHG/KDPG aldolase [includes: 4-hydroxy-2-oxoglutarate aldolase; 2 dehydro-3-deoxy-phosphogluconate aldolase], encoded by c2263.
Subsystem: Entner-Doudoroff shunt

- 2-dehydro-3-deoxy-D-gluconate 6-phosphate -> pyruvate + D-glyceraldehyde 3-phosphate in the cytosol. KHG/KDPG aldolase [includes: 4-hydroxy-2-oxoglutarate aldolase; 2 dehydro-3-deoxy-phosphogluconate aldolase], encoded by c2263.
- an [HPr protein]-Nπ-phospho-L-histidine [cytosol] + 2-amino-2-deoxy-D-gluconate [extracellular] -> 2-amino-2-deoxy-D-gluconate 6-phosphate [cytosol] + an [HPr]-L-histidine [cytosol]. fructose-specific PTS system EIIBC component, encoded by (c3895) or (c5339) or (c4984) or (c3257) or (c2926) or (c4985) or (c2962) or (c1373) or (c2013) or (c2925) or (c2223) or (c3515) or (c3888) or (c2702) or (c2137) or (c3897) or (c4908) or (c5283).
Subsystem: D-glucosaminate degradation

- 3'-ketolactose + H2O -> 3-keto-β-D-galactose + D-glucopyranose in the cytosol. evolved beta-galactosidase subunit alpha, encoded by (c3833) or (c0459).
Subsystem: lactose degradation II

- D-glucopyranose 6-phosphate <-> β-D-fructofuranose 6-phosphate in the cytosol. glucose-6-phosphate isomerase, encoded by c4991.
- β-D-fructofuranose 6-phosphate + L-glutamine <-> D-glucosamine 6-phosphate + L-glutamate in the cytosol. glucosamine--fructose-6-phosphate aminotransferase, encoded by c4654.
Subsystem: UDP-N-acetyl-D-galactosamine biosynthesis III

- (S)-lactaldehyde + H2O + NAD+ -> (S)-lactate + NADH + 2 H+ in the cytosol. aldehyde dehydrogenase A, encoded by c1842.
- (S)-lactate + 2 an oxidized c-type cytochrome -> pyruvate + 2 a reduced c-type cytochrome + 2 H+ in the cytosol. L-lactate dehydrogenase [cytochrome], encoded by c4427.
Subsystem: methylglyoxal degradation V

- (S)-lactaldehyde + H2O + NAD+ -> (S)-lactate + NADH + 2 H+ in the cytosol. aldehyde dehydrogenase A, encoded by c1842.
Subsystem: L-rhamnose degradation II

- (S)-lactaldehyde + H2O + NAD+ -> (S)-lactate + NADH + 2 H+ in the cytosol. aldehyde dehydrogenase A, encoded by c1842.
Subsystem: L-lactaldehyde degradation (aerobic)

- (S)-propane-1,2-diol + NAD+ <-> (S)-lactaldehyde + NADH + H+ in the cytosol. lactaldehyde reductase (propanediol oxidoreductase), encoded by c3367.
Subsystem: L-lactaldehyde degradation (anaerobic)

- a dodecanoyl-[acp] + α-Kdo-(2->4)-α-Kdo-(2->6)-lipid IVA (E. coli) -> α-Kdo-(2->4)-α-Kdo-(2->6)-(lauroyl)-lipid IVA (E. coli) + a soluble [acyl-carrier protein] in the cytosol. lipid A biosynthesis lauroyl acyltransferase, encoded by c1320.
- a myristoyl-[acp] + α-Kdo-(2->4)-α-Kdo-(2->6)-(lauroyl)-lipid IVA (E. coli) -> α-D-Kdo-(2→4)-α-D-Kdo-(2→6)-lipid A (E. coli) + a soluble [acyl-carrier protein] in the cytosol. lipid A biosynthesis (KDO)2-(lauroyl)-lipid IVA acyltransferase, encoded by (c2269) or (c2269).
Subsystem: (Kdo)2-lipid A biosynthesis I

- an L-leucyl-[tRNALeu] + an N-terminal L-lysyl-[protein] -> a [protein] N-terminal L-leucyl-L-lysine + H+ + a tRNALeu in the cytosol. leucyl/phenylalanyl-tRNA-protein transferase, encoded by c1022.
- an L-leucyl-[tRNALeu] + an N-terminal arginyl-[protein] -> a [protein] N-terminal L-leucyl-L-arginine + a tRNALeu + H+ in the cytosol. leucyl/phenylalanyl-tRNA-protein transferase, encoded by c1022.
Subsystem: N-end rule pathway I (prokaryotic)

- L-lysine + H+ -> cadaverine + CO2 in the cytosol. lysine decarboxylase, inducible, encoded by (c5140) or (c0224).
Subsystem: PWY0-1601

- L-lysine + H+ -> cadaverine + CO2 in the cytosol. lysine decarboxylase, inducible, encoded by (c5140) or (c0224).
Subsystem: desferrioxamine E biosynthesis

- L-lysine + H+ -> cadaverine + CO2 in the cytosol. lysine decarboxylase, inducible, encoded by (c5140) or (c0224).
Subsystem: bisucaberin biosynthesis

- L-lysine + H+ -> cadaverine + CO2 in the cytosol. lysine decarboxylase, inducible, encoded by (c5140) or (c0224).
Subsystem: desferrioxamine B biosynthesis

- L-lysine + H+ -> cadaverine + CO2 in the cytosol. lysine decarboxylase, inducible, encoded by (c5140) or (c0224).
Subsystem: aminopropylcadaverine biosynthesis

- L-lysine + H+ -> cadaverine + CO2 in the cytosol. lysine decarboxylase, inducible, encoded by (c5140) or (c0224).
Subsystem: lupanine biosynthesis

- malonyl-CoA + a soluble [acyl-carrier protein] -> CoA + a malonyl-[acp] in the cytosol. malonyl CoA-acyl carrier protein transacylase, encoded by c1361.
Subsystem: mupirocin biosynthesis

- malonyl-CoA + a soluble [acyl-carrier protein] -> CoA + a malonyl-[acp] in the cytosol. malonyl CoA-acyl carrier protein transacylase, encoded by c1361.
Subsystem: fatty acid biosynthesis (plant mitochondria)

- acetyl-CoA + a [carboxyl-carrier protein dimer]-N6-carboxybiotinyl-L-lysine -> malonyl-CoA + a [biotin carboxyl-carrier-protein dimer]-N6-biotinyl-L-lysine in the cytosol. acetyl-coenzyme A carboxylase carboxyl transferase subunit alpha, encoded by (c2864) or (c2861) or (c0223) or (c4012).
- malonyl-CoA + a soluble [acyl-carrier protein] -> CoA + a malonyl-[acp] in the cytosol. malonyl CoA-acyl carrier protein transacylase, encoded by c1361.
Subsystem: fatty acid biosynthesis initiation I

- glyoxylate + acetyl-CoA + H2O -> H+ + (S)-malate + CoA in the cytosol. malate synthase A, encoded by (c4971) or (c3705).
Subsystem: D-xylose degradation IV

- glyoxylate + acetyl-CoA + H2O -> H+ + (S)-malate + CoA in the cytosol. malate synthase A, encoded by (c4971) or (c3705).
- (R)-methylmalonyl-CoA <-> succinyl-CoA in the cytosol. methylmalonyl-CoA mutase, encoded by c3498.
Subsystem: crotonyl-CoA/ethylmalonyl-CoA/hydroxybutyryl-CoA cycle (engineered)

- glyoxylate + acetyl-CoA + H2O -> H+ + (S)-malate + CoA in the cytosol. malate synthase A, encoded by (c4971) or (c3705).
Subsystem: L-arabinose degradation IV

- (R)-mandelate -> (S)-mandelate in the cytosol. putative mandelate racemase / muconate lactonizing enzyme, encoded by c4920 and c1971.
Subsystem: mandelate degradation I

- D-mannitol 1-phosphate + NAD+ <-> H+ + β-D-fructofuranose 6-phosphate + NADH in the cytosol. mannitol-1-phosphate 5-dehydrogenase, encoded by c4417.
Subsystem: mannitol cycle

- D-mannitol 1-phosphate + NAD+ <-> H+ + β-D-fructofuranose 6-phosphate + NADH in the cytosol. mannitol-1-phosphate 5-dehydrogenase, encoded by c4417.
Subsystem: mannitol degradation I

- α-D-mannose 1-phosphate <-> D-mannopyranose 6-phosphate in the cytosol. phosphomannomutase, encoded by (c3932) or (c2573 and c2557).
- D-mannopyranose 6-phosphate <-> β-D-fructofuranose 6-phosphate in the cytosol. mannose-6-phosphate isomerase, encoded by c2005.
Subsystem: beta-1,4-D-mannosyl-N-acetyl-D-glucosamine degradation

- an [HPr protein]-Nπ-phospho-L-histidine [cytosol] + D-Mannose [extracellular] -> D-mannopyranose 6-phosphate [cytosol] + an [HPr]-L-histidine [cytosol]. fructose-specific PTS system EIIBC component, encoded by (c3895) or (c5339) or (c4984) or (c3257) or (c2926) or (c4985) or (c2962) or (c1373) or (c2013) or (c2925) or (c2223) or (c3515) or (c3888) or (c2702) or (c2137) or (c3897) or (c4908) or (c5283).
- D-mannopyranose 6-phosphate <-> β-D-fructofuranose 6-phosphate in the cytosol. mannose-6-phosphate isomerase, encoded by c2005.
Subsystem: D-mannose degradation I

- α-D-mannose 1-phosphate <-> D-mannopyranose 6-phosphate in the cytosol. phosphomannomutase, encoded by (c3932) or (c2573 and c2557).
- D-mannopyranose 6-phosphate <-> β-D-fructofuranose 6-phosphate in the cytosol. mannose-6-phosphate isomerase, encoded by c2005.
Subsystem: beta-(1,4)-mannan degradation

- D-mannopyranose 6-phosphate <-> β-D-fructofuranose 6-phosphate in the cytosol. mannose-6-phosphate isomerase, encoded by c2005.
- D-glucopyranose 6-phosphate <-> β-D-fructofuranose 6-phosphate in the cytosol. glucose-6-phosphate isomerase, encoded by c4991.
Subsystem: 1,5-anhydrofructose degradation

- D-mannopyranose 6-phosphate <-> β-D-fructofuranose 6-phosphate in the cytosol. mannose-6-phosphate isomerase, encoded by c2005.
Subsystem: mannitol degradation II

- D-mannopyranose 6-phosphate <-> β-D-fructofuranose 6-phosphate in the cytosol. mannose-6-phosphate isomerase, encoded by c2005.
Subsystem: PWY3O-1743

- D-mannopyranose 6-phosphate <-> β-D-fructofuranose 6-phosphate in the cytosol. mannose-6-phosphate isomerase, encoded by c2005.
Subsystem: mannitol biosynthesis

- 2-oxo-3-sulfanylpropanoate + a reduced thioredoxin -> pyruvate + hydrogen sulfide + an oxidized thioredoxin in the cytosol. 3-mercaptopyruvate sulfurtransferase, encoded by c3044.
Subsystem: L-cysteine degradation III

- Hg2+ + NADPH -> Hg0 + H+ + NADP+ in the cytosol. mercuric ion reductase, encoded by c0420.
Subsystem: phenylmercury acetate degradation

- a 5,10-methylenetetrahydrofolate + NADP+ <-> a 5,10-methenyltetrahydrofolate + NADPH in the cytosol. bifunctional protein FolD [includes: methylenetetrahydrofolat dehydrogenase; methenyltetrahydrofolate cyclohydrolase], encoded by c0645.
- a 5,10-methenyltetrahydrofolate + H2O <-> an N10-formyltetrahydrofolate + H+ in the cytosol. bifunctional protein FolD [includes: methylenetetrahydrofolat dehydrogenase; methenyltetrahydrofolate cyclohydrolase], encoded by c0645.
Subsystem: formate assimilation into 5,10-methylenetetrahydrofolate

- a 5,10-methylenetetrahydrofolate + NADP+ <-> a 5,10-methenyltetrahydrofolate + NADPH in the cytosol. bifunctional protein FolD [includes: methylenetetrahydrofolat dehydrogenase; methenyltetrahydrofolate cyclohydrolase], encoded by c0645.
- a 5,10-methenyltetrahydrofolate + H2O <-> an N10-formyltetrahydrofolate + H+ in the cytosol. bifunctional protein FolD [includes: methylenetetrahydrofolat dehydrogenase; methenyltetrahydrofolate cyclohydrolase], encoded by c0645.
Subsystem: reductive acetyl coenzyme A pathway I (homoacetogenic bacteria)

- a 5,10-methenyltetrahydrofolate + H2O <-> an N10-formyltetrahydrofolate + H+ in the cytosol. bifunctional protein FolD [includes: methylenetetrahydrofolat dehydrogenase; methenyltetrahydrofolate cyclohydrolase], encoded by c0645.
Subsystem: L-histidine degradation III

- (2S, 3S)-3-methylaspartate <-> L-glutamate in the cytosol. methylaspartate mutase E chain, encoded by c4976.
Subsystem: L-glutamate degradation VI (to pyruvate)

- (R)-methylmalonyl-CoA <-> succinyl-CoA in the cytosol. methylmalonyl-CoA mutase, encoded by c3498.
Subsystem: conversion of succinate to propanoate

- (R)-methylmalonyl-CoA <-> succinyl-CoA in the cytosol. methylmalonyl-CoA mutase, encoded by c3498.
Subsystem: propanoyl CoA degradation I

- S-methyl-5'-thioadenosine + H2O -> 5-(methylsulfanyl)-D-ribose + adenine in the cytosol. MTA/SAH nucleosidase (5'-methylthioadenosine nucleosidase), encoded by c0195.
Subsystem: S-methyl-5'-thioadenosine degradation IV

- S-methyl-5'-thioadenosine + H2O -> 5-(methylsulfanyl)-D-ribose + adenine in the cytosol. MTA/SAH nucleosidase (5'-methylthioadenosine nucleosidase), encoded by c0195.
Subsystem: S-methyl-5'-thioadenosine degradation I

- cis,cis-muconate + H+ -> (+)-muconolactone in the cytosol. putative mandelate racemase / muconate lactonizing enzyme, encoded by c4920 and c1971.
Subsystem: catechol degradation to beta-ketoadipate

- H2O + 1D-myo-inositol 3-monophosphate -> myo-inositol + phosphate in the cytosol. inositol-1-monophosphatase, encoded by c3059.
Subsystem: myo-inositol biosynthesis

- N-Acetyl-D-glucosamine + ATP -> N-acetyl-D-glucosamine 6-phosphate + H+ + ADP in the cytosol. N-acetyl-D-glucosamine kinase, encoded by c1394.
Subsystem: N-acetylglucosamine degradation II

- UDP-N-acetyl-α-D-muramoyl-L-alanyl-γ-D-glutamyl-meso-2,6-diaminopimeloyl-D-alanyl-D-alanine + di-trans,octa-cis-undecaprenyl phosphate -> undecaprenyldiphospho-N-acetylmuramoyl-L-alanyl-γ-D-glutamyl-meso-2,6-diaminopimeloyl-D-alanyl-D-alanine + UMP in the cytosol. UDP-N-acetylmuramoyl-L-alanyl-D-glutamyl-meso-2,6-diaminopimelyl-D-alanyl-D-alanine:undecaprenyl-phosphate transferase, encoded by c0105.
- undecaprenyldiphospho-N-acetylmuramoyl-L-alanyl-γ-D-glutamyl-meso-2,6-diaminopimeloyl-D-alanyl-D-alanine + UDP-N-acetyl-α-D-glucosamine <-> H+ + ditrans,octacis-undecaprenyldiphospho-[(N-acetyl-β-D-glucosaminyl)-(1,4)-]-N-acetyl-α-D-muramoyl-L-alanyl-γ-D-glutamyl-meso-2,6-diaminopimeloyl-D-alanyl-D-alanine + UDP in the cytosol. UDP-N-acetyl-D-glucosamine:N-acetylmuramoyl-L-alanyl-D-glutamyl-meso-2,6-diaminopimelyl-D-alanyl-D-alanine-diphosphoundecaprenol 4-β-N-acetylglucosaminlytransferase, encoded by c0108.
Subsystem: peptidoglycan biosynthesis I (meso-diaminopimelate containing)

- NAD+ + ATP -> H+ + NADP+ + ADP in the cytosol. probable inorganic polyphosphate/ATP NAD kinase, encoded by c3137.
- NADPH [cytosol] + NAD+ [cytosol] + H+ [cytosol] <-> NADP+ [cytosol] + NADH [cytosol] + H+ [extracellular]. NAD(P) transhydrogenase, encoded by (c1994) or (c1995).
Subsystem: NAD phosphorylation and transhydrogenation

- NAD+ + ATP -> H+ + NADP+ + ADP in the cytosol. probable inorganic polyphosphate/ATP NAD kinase, encoded by c3137.
- a ubiquinone + NADH + H+ -> an ubiquinol + NAD+ in the cytosol. NADH-quinone oxidoreductase, encoded by (c2829) or (c2825) or (c2826) or (c2819) or (c2828) or (c2822) or (c2821) or (c2827) or (c2823) or (c2818) or (c2824) or (c2817) or (c2820).
Subsystem: mitochondrial NADPH production (yeast)

- NAD+ + ATP -> H+ + NADP+ + ADP in the cytosol. probable inorganic polyphosphate/ATP NAD kinase, encoded by c3137.
- NADPH [cytosol] + NAD+ [cytosol] + H+ [cytosol] <-> NADP+ [cytosol] + NADH [cytosol] + H+ [extracellular]. NAD(P) transhydrogenase, encoded by (c1994) or (c1995).
Subsystem: NAD phosphorylation and dephosphorylation

- NAD+ + ATP -> H+ + NADP+ + ADP in the cytosol. probable inorganic polyphosphate/ATP NAD kinase, encoded by c3137.
Subsystem: PWY-8148

- 5 H+ [cytosol] + a ubiquinone [cytosol] + NADH [cytosol] <-> 4 H+ [extracellular] + NAD+ [cytosol] + an ubiquinol [cytosol]. NADH dehydrogenase, encoded by (c2829) or (c2825) or (c2826) or (c1382) or (c2819) or (c2828) or (c2822) or (c2821) or (c2827) or (c2823) or (c2818) or (c2824) or (c2817) or (c2820).
- a ubiquinone + succinate -> an ubiquinol + fumarate in the cytosol. fumarate reductase, encoded by (c0801) or (c0798) or (c5242) or (c5241) or (c0802).
Subsystem: aerobic respiration I (cytochrome c)

- 5 H+ [cytosol] + a ubiquinone [cytosol] + NADH [cytosol] <-> 4 H+ [extracellular] + NAD+ [cytosol] + an ubiquinol [cytosol]. NADH dehydrogenase, encoded by (c2829) or (c2825) or (c2826) or (c1382) or (c2819) or (c2828) or (c2822) or (c2821) or (c2827) or (c2823) or (c2818) or (c2824) or (c2817) or (c2820).
Subsystem: Fe(II) oxidation

- 5 H+ [cytosol] + a ubiquinone [cytosol] + NADH [cytosol] <-> 4 H+ [extracellular] + NAD+ [cytosol] + an ubiquinol [cytosol]. NADH dehydrogenase, encoded by (c2829) or (c2825) or (c2826) or (c1382) or (c2819) or (c2828) or (c2822) or (c2821) or (c2827) or (c2823) or (c2818) or (c2824) or (c2817) or (c2820).
- 2 an ubiquinol [cytosol] + dioxygen [cytosol] + 4 H+ [cytosol] -> 2 a ubiquinone [cytosol] + 4 H+ [extracellular] + 2 H2O [cytosol]. cytochrome d ubiquinol oxidase, encoded by (c0811) or (c1119) or (c0812) or (c1120).
Subsystem: NADH to cytochrome bd oxidase electron transfer I

- 5 H+ [cytosol] + a ubiquinone [cytosol] + NADH [cytosol] <-> 4 H+ [extracellular] + NAD+ [cytosol] + an ubiquinol [cytosol]. NADH dehydrogenase, encoded by (c2829) or (c2825) or (c2826) or (c1382) or (c2819) or (c2828) or (c2822) or (c2821) or (c2827) or (c2823) or (c2818) or (c2824) or (c2817) or (c2820).
- dioxygen [cytosol] + 5 H+ [cytosol] + 2 an ubiquinol [cytosol] -> 2 H2O [cytosol] + 2 a ubiquinone [cytosol] + 5 H+ [extracellular]. cytochrome o ubiquinol oxidase, encoded by (c0542) or (c0541) or (c0543).
Subsystem: NADH to cytochrome bo oxidase electron transfer I

- NADH + menadione + H+ -> NAD+ + menadiol in the cytosol. NADH dehydrogenase (quinone), encoded by (c2829) or (c2825) or (c2826) or (c2819) or (c2828) or (c2822) or (c2821) or (c2827) or (c2823) or (c2818) or (c2824) or (c2817) or (c2820).
Subsystem: menaquinol-4 biosynthesis II

- NAD+ + H2O -> AMP + β-nicotinamide D-ribonucleotide + 2 H+ in the cytosol. NADH pyrophosphatase, encoded by c4953.
- β-nicotinamide D-ribonucleotide + H2O -> 1-(β-D ribofuranosyl)nicotinamide + phosphate in the cytosol. 5'-nucleotidase, encoded by (c5454) or (c0600) or (c4898 and c4895 and c4896) or (c2832) or (c3311).
Subsystem: NAD salvage pathway III (to nicotinamide riboside)

- N-Acetyl-D-mannosamine + ATP -> H+ + N-acetyl-D-mannosamine 6-phosphate + ADP in the cytosol. putative N-acetylmannosamine kinase, encoded by c3638 and c3976.
Subsystem: CMP-N-acetylneuraminate biosynthesis I (eukaryotes)

- nicotinamide + H2O -> ammonium + nicotinate in the cytosol. pyrazinamidase/nicotinamidase, encoded by c2172.
Subsystem: aldoxime degradation

- nitrate + 2 a reduced [NapC protein] + 2 H+ -> H2O + 2 an oxidized [NapC protein] + nitrite in the extracellular. periplasmic nitrate reductase, encoded by (c1132) or (c1899) or (c1897) or (c1685) or (c1900) or (c2739) or (c2287) or (c2745) or (c5067) or (c1898).
Subsystem: nitrate reduction IV (dissimilatory)

- H+ + nitrate + NADPH -> nitrite + NADP+ + H2O in the cytosol. periplasmic nitrate reductase, encoded by (c1897) or (c1899) or (c1685) or (c1900) or (c2745) or (c1898).
- nitrite + 3 NAD(P)H + 5 H+ -> ammonium + 3 NAD(P)+ + 2 H2O in the cytosol. nitrite reductase, encoded by (c4141) or (c4142).
Subsystem: nitrate reduction V (assimilatory)

- L-ornithine + carbamoyl phosphate <-> H+ + L-citrulline + phosphate in the cytosol. ornithine carbamoyltransferase subunit I, encoded by (c5353 and c5348) or (c3448).
Subsystem: L-ornithine degradation II (Stickland reaction)

- L-ornithine + carbamoyl phosphate <-> H+ + L-citrulline + phosphate in the cytosol. ornithine carbamoyltransferase subunit I, encoded by (c5353 and c5348) or (c3448).
- (S)-1-pyrroline-5-carboxylate + NAD(P)H + 2 H+ -> L-proline + NAD(P)+ in the cytosol. pyrroline-5-carboxylate reductase, encoded by c0493.
Subsystem: PWY-8187

- carbamate + ATP <-> carbamoyl phosphate + ADP in the cytosol. carbamate kinase, encoded by (c0041) or (c0635) or (c3452) or (c0040).
- L-ornithine + carbamoyl phosphate <-> H+ + L-citrulline + phosphate in the cytosol. ornithine carbamoyltransferase subunit I, encoded by (c5353 and c5348) or (c3448).
Subsystem: L-citrulline degradation

- oxaloacetate + H+ -> pyruvate + CO2 in the cytosol. NADP-dependent malic enzyme, encoded by (c2988) or (c1912).
Subsystem: methylgallate degradation

- oxaloacetate + H+ -> pyruvate + CO2 in the cytosol. NADP-dependent malic enzyme, encoded by (c2988) or (c1912).
Subsystem: syringate degradation

- oxaloacetate + H+ -> pyruvate + CO2 in the cytosol. NADP-dependent malic enzyme, encoded by (c2988) or (c1912).
Subsystem: protocatechuate degradation I (meta-cleavage pathway)

- chorismate + L-glutamine <-> 4-amino-4-deoxychorismate + L-glutamate in the cytosol. para-aminobenzoate synthase glutamine amidotransferase component I, encoded by (c2217) or (c4135).
Subsystem: chloramphenicol biosynthesis

- (R)-pantothenate + ATP -> H+ + (R)-4'-phosphopantothenate + ADP in the cytosol. pantothenate kinase, encoded by c4933.
Subsystem: phosphopantothenate biosynthesis II

- (R)-pantothenate + ATP -> H+ + (R)-4'-phosphopantothenate + ADP in the cytosol. pantothenate kinase, encoded by c4933.
Subsystem: superpathway of coenzyme A biosynthesis III (mammals)

- phosphoenolpyruvate + hydrogencarbonate -> phosphate + oxaloacetate in the cytosol. phosphoenolpyruvate carboxylase, encoded by c4915.
Subsystem: Methanobacterium thermoautotrophicum biosynthetic metabolism

- phosphoenolpyruvate + hydrogencarbonate -> phosphate + oxaloacetate in the cytosol. phosphoenolpyruvate carboxylase, encoded by c4915.
- hydrogencarbonate + H+ <-> CO2 + H2O in the cytosol. carbonic anhydrase 2, encoded by c0155.
Subsystem: CO2 fixation into oxaloacetate (anaplerotic)

- D-glucopyranose 6-phosphate <-> β-D-fructofuranose 6-phosphate in the cytosol. glucose-6-phosphate isomerase, encoded by c4991.
Subsystem: D-sorbitol biosynthesis I

- D-glucopyranose 6-phosphate <-> β-D-fructofuranose 6-phosphate in the cytosol. glucose-6-phosphate isomerase, encoded by c4991.
Subsystem: sucrose biosynthesis III

- α-D-glucopyranose 1-phosphate <-> D-glucopyranose 6-phosphate in the cytosol. phosphoglucomutase, encoded by c0775.
- D-glucopyranose 6-phosphate <-> β-D-fructofuranose 6-phosphate in the cytosol. glucose-6-phosphate isomerase, encoded by c4991.
Subsystem: sucrose degradation IV (sucrose phosphorylase)

- α-D-glucopyranose 1-phosphate <-> D-glucopyranose 6-phosphate in the cytosol. phosphoglucomutase, encoded by c0775.
- D-glucopyranose 6-phosphate <-> β-D-fructofuranose 6-phosphate in the cytosol. glucose-6-phosphate isomerase, encoded by c4991.
Subsystem: chitin biosynthesis

- 3-phospho-D-glycerate + NAD+ <-> H+ + 3-phosphooxypyruvate + NADH in the cytosol. D-3-phosphoglycerate dehydrogenase, encoded by c3494.
- O-phospho-L-serine + 2-oxoglutarate <-> L-glutamate + 3-phosphooxypyruvate in the cytosol. phosphoserine aminotransferase, encoded by c1045.
Subsystem: L-cysteine biosynthesis IX (Trichomonas vaginalis)

- a CDP-diacylglycerol + sn-glycerol 3-phosphate -> CMP + 1-(3-sn-phosphatidyl)-sn-glycerol 3-phosphate + H+ in the cytosol. CDP-diacylglycerol--glycerol-3-phosphate 3-phosphatidyltransferase, encoded by c2325.
- 1-(3-sn-phosphatidyl)-sn-glycerol 3-phosphate + H2O -> an L-1-phosphatidyl-sn-glycerol + phosphate in the cytosol. phosphatidylglycerophosphatase B, encoded by (c1747) or (c0529).
Subsystem: cardiolipin biosynthesis II

- a CDP-diacylglycerol + sn-glycerol 3-phosphate -> CMP + 1-(3-sn-phosphatidyl)-sn-glycerol 3-phosphate + H+ in the cytosol. CDP-diacylglycerol--glycerol-3-phosphate 3-phosphatidyltransferase, encoded by c2325.
- 1-(3-sn-phosphatidyl)-sn-glycerol 3-phosphate + H2O -> an L-1-phosphatidyl-sn-glycerol + phosphate in the cytosol. phosphatidylglycerophosphatase B, encoded by (c1747) or (c0529).
Subsystem: phosphatidylglycerol biosynthesis II (non-plastidic)

- a CDP-diacylglycerol + sn-glycerol 3-phosphate -> CMP + 1-(3-sn-phosphatidyl)-sn-glycerol 3-phosphate + H+ in the cytosol. CDP-diacylglycerol--glycerol-3-phosphate 3-phosphatidyltransferase, encoded by c2325.
- 1-(3-sn-phosphatidyl)-sn-glycerol 3-phosphate + H2O -> an L-1-phosphatidyl-sn-glycerol + phosphate in the cytosol. phosphatidylglycerophosphatase B, encoded by (c1747) or (c0529).
Subsystem: phosphatidylglycerol biosynthesis I (plastidic)

- a CDP-diacylglycerol + sn-glycerol 3-phosphate -> CMP + 1-(3-sn-phosphatidyl)-sn-glycerol 3-phosphate + H+ in the cytosol. CDP-diacylglycerol--glycerol-3-phosphate 3-phosphatidyltransferase, encoded by c2325.
- 1-(3-sn-phosphatidyl)-sn-glycerol 3-phosphate + H2O -> an L-1-phosphatidyl-sn-glycerol + phosphate in the cytosol. phosphatidylglycerophosphatase B, encoded by (c1747) or (c0529).
Subsystem: cardiolipin biosynthesis III

- a CDP-diacylglycerol + sn-glycerol 3-phosphate -> CMP + 1-(3-sn-phosphatidyl)-sn-glycerol 3-phosphate + H+ in the cytosol. CDP-diacylglycerol--glycerol-3-phosphate 3-phosphatidyltransferase, encoded by c2325.
- 1-(3-sn-phosphatidyl)-sn-glycerol 3-phosphate + H2O -> an L-1-phosphatidyl-sn-glycerol + phosphate in the cytosol. phosphatidylglycerophosphatase B, encoded by (c1747) or (c0529).
Subsystem: cardiolipin biosynthesis I

- phosphate + acetyl-CoA <-> acetyl phosphate + CoA in the cytosol. phosphate acetyltransferase, encoded by c2840.
Subsystem: sulfoacetaldehyde degradation I

- phosphate + acetyl-CoA <-> acetyl phosphate + CoA in the cytosol. phosphate acetyltransferase, encoded by c2840.
Subsystem: sulfolactate degradation II

- a CDP-diacylglycerol + L-serine -> CMP + a 3-sn-phosphatidyl-L-serine + H+ in the cytosol. CDP-diacylglycerol-serine O-phosphatidyltransferase, encoded by c3110.
- a 3-sn-phosphatidyl-L-serine + H+ -> an L-1-phosphatidylethanolamine + CO2 in the cytosol. phosphatidylserine decarboxylase proenzyme, encoded by c5247.
Subsystem: phosphatidylethanolamine biosynthesis I

- a CDP-diacylglycerol + L-serine -> CMP + a 3-sn-phosphatidyl-L-serine + H+ in the cytosol. CDP-diacylglycerol-serine O-phosphatidyltransferase, encoded by c3110.
Subsystem: superpathway of phospholipid biosynthesis II (plants)

- α-D-glucopyranose 1-phosphate <-> D-glucopyranose 6-phosphate in the cytosol. phosphoglucomutase, encoded by c0775.
Subsystem: streptomycin biosynthesis

- α-D-glucopyranose 1-phosphate <-> D-glucopyranose 6-phosphate in the cytosol. phosphoglucomutase, encoded by c0775.
- a maltodextrin + D-glucopyranose <-> a maltodextrin + maltose in the cytosol. 4-α-glucosyltransferase, encoded by c4193.
Subsystem: starch degradation V

- α-D-glucopyranose 1-phosphate <-> D-glucopyranose 6-phosphate in the cytosol. phosphoglucomutase, encoded by c0775.
Subsystem: CDP-6-deoxy-D-gulose biosynthesis

- α-D-glucopyranose 1-phosphate <-> D-glucopyranose 6-phosphate in the cytosol. phosphoglucomutase, encoded by c0775.
Subsystem: starch degradation III

- H+ + prephenate <-> 3-phenyl-2-oxopropanoate + H2O + CO2 in the cytosol. P-protein [includes: chorismate mutase; prephenate dehydratase], encoded by c3120.
- L-tyrosine + 3-phenyl-2-oxopropanoate <-> 3-(4-hydroxyphenyl)pyruvate + L-phenylalanine in the cytosol. aromatic-amino-acid aminotransferase, encoded by c5031.
Subsystem: L-phenylalanine biosynthesis III (cytosolic, plants)

- prephenate + NAD+ -> 3-(4-hydroxyphenyl)pyruvate + CO2 + NADH in the cytosol. T-protein [includes: chorismate mutase; prephenate dehydrogenase], encoded by c3121.
Subsystem: 3-dimethylallyl-4-hydroxybenzoate biosynthesis

- CoA + propanoate + ATP -> propanoyl-CoA + diphosphate + AMP in the cytosol. propionate--coA ligase, encoded by c0454.
Subsystem: beta-alanine biosynthesis II

- propanoate + ATP <-> propanoyl phosphate + ADP in the cytosol. Acetate kinase, encoded by (c4530) or (c2838).
Subsystem: (S)-propane-1,2-diol degradation

- ATP + D-ribose 5-phosphate <-> H+ + AMP + 5-phospho-α-D-ribose 1-diphosphate in the cytosol. ribose-phosphate pyrophosphokinase, encoded by c1665.
Subsystem: PRPP biosynthesis

- 4-amino-2-methyl-5-(phosphooxymethyl)pyrimidine + ATP -> 4-amino-2-methyl-5-(diphosphooxymethyl)pyrimidine + ADP in the cytosol. phosphomethylpyrimidine kinase, encoded by c2630.
Subsystem: 4-amino-2-methyl-5-diphosphomethylpyrimidine biosynthesis

- 4-amino-2-methyl-5-(phosphooxymethyl)pyrimidine + ATP -> 4-amino-2-methyl-5-(diphosphooxymethyl)pyrimidine + ADP in the cytosol. phosphomethylpyrimidine kinase, encoded by c2630.
Subsystem: hydroxymethylpyrimidine salvage

- (S)-1-pyrroline-5-carboxylate + NAD(P)H + 2 H+ -> L-proline + NAD(P)+ in the cytosol. pyrroline-5-carboxylate reductase, encoded by c0493.
Subsystem: L-arginine degradation VI (arginase 2 pathway)

- (S)-1-pyrroline-5-carboxylate + NAD(P)H + 2 H+ -> L-proline + NAD(P)+ in the cytosol. pyrroline-5-carboxylate reductase, encoded by c0493.
Subsystem: L-proline biosynthesis III

- formate + acetyl-CoA <-> pyruvate + CoA in the cytosol. formate acetyltransferase 2, encoded by (c0908) or (c4537 and c4910).
Subsystem: reductive monocarboxylic acid cycle

- queuine + a guanine34 in tRNA -> a queuosine34 in tRNA + guanine in the cytosol. queuine tRNA-ribosyltransferase, encoded by c0516.
Subsystem: queuosine biosynthesis II (queuine salvage)

- butanoyl-CoA + acetate <-> butanoate + acetyl-CoA in the cytosol. acetate CoA-transferase, encoded by (c2765) or (c2764).
Subsystem: L-glutamate degradation XI (reductive Stickland reaction)

- butanoyl-CoA + acetate <-> butanoate + acetyl-CoA in the cytosol. acetate CoA-transferase, encoded by (c2765) or (c2764).
Subsystem: succinate fermentation to butanoate

- NAD(P)H + keto-L-sorbose 1-phosphate + H+ <-> NAD(P)+ + D-sorbitol 6-phosphate in the cytosol. putative L-sorbose 1-phosphate reductase, encoded by c4981.
- D-sorbitol 6-phosphate + NAD+ <-> keto-D-fructose 6-phosphate + NADH + H+ in the cytosol. sorbitol-6-phosphate 2-dehydrogenase, encoded by (c3259) or (c4986).
Subsystem: L-sorbose degradation

- a menaquinol + fumarate <-> a menaquinone + succinate in the cytosol. fumarate reductase, encoded by (c5241) or (c5239) or (c5240) or (c5242).
- a menaquinone [cytosol] + 2 H+ [cytosol] + H2 [extracellular] <-> a menaquinol [cytosol] + 2 H+ [extracellular]. hydrogen:menaquinone oxidoreductase, encoded by (c3734) or (c3727) or (c3732) or (c3731) or (c3729) or (c1115).
Subsystem: hydrogen to fumarate electron transfer

- a menaquinol + fumarate <-> a menaquinone + succinate in the cytosol. fumarate reductase, encoded by (c5241) or (c5239) or (c5240) or (c5242).
Subsystem: NADH to fumarate electron transfer

- a menaquinol + fumarate <-> a menaquinone + succinate in the cytosol. fumarate reductase, encoded by (c5241) or (c5239) or (c5240) or (c5242).
- a menaquinone + sn-glycerol 3-phosphate -> a menaquinol + glycerone phosphate in the cytosol. anaerobic glycerol-3-phosphate dehydrogenase, encoded by (c2782) or (c2784) or (c4203) or (c2783).
Subsystem: glycerol-3-phosphate to fumarate electron transfer

- riboflavin + ATP -> FMN + ADP + H+ in the cytosol. riboflavin biosynthesis protein [includes: riboflavin kinase; FMN adenylyltransferase], encoded by c0029.
Subsystem: roseoflavin biosynthesis

- D-ribofuranose + ATP -> D-ribofuranose 5-phosphate + ADP + H+ in the cytosol. ribokinase, encoded by c4680.
Subsystem: ribose phosphorylation

- acetyl-CoA + putrescine -> N-acetylputrescine + CoA + H+ in the cytosol. spermidine N1-acetyltransferase, encoded by c1974.
Subsystem: putrescine degradation III

- O-ureido-L-homoserine + L-aspartate + ATP -> H+ + canavaninosuccinate + AMP + diphosphate in the cytosol. argininosuccinate synthetase, encoded by c3929.
- canavaninosuccinate -> L-canavanine + fumarate in the cytosol. argininosuccinate lyase, encoded by c4919.
Subsystem: canavanine biosynthesis

- L-phenylalanine + 2-oxoglutarate <-> 3-phenyl-2-oxopropanoate + L-glutamate in the cytosol. aspartate aminotransferase, encoded by (c5031) or (c1043) or (c1070).
Subsystem: L-phenylalanine degradation IV (mammalian, via side chain)